One subsystem of Path2Models BMID000000142218, a genome-scale metabolic model of Streptococcus pneumoniae SPN994038: 1 reaction and 1 gene.
The model assigns no subsystems; reactions are grouped by the KEGG pathway of their KEGG reaction, so a group may be only a fragment of its pathway. Arrows are two-way because the pipeline did not curate directions.

1. ATP:D-glucose 6-phosphotransferase, EC 2.7.1.1, 2.7.1.2
   H(+) + beta-D-glucose 6-phosphate(2-) + ADP ⇌ ATP + D-glucopyranose  (intracellular)
   Genes: SPN994038_06030

Subsystem: Butirosin and neomycin biosynthesis